Generated from BioCyc Pathway/Genome Database (SystemsBioinformatics/pub-data): superpathway of chorismate metabolism
Organism: Lactiplantibacillus plantarum WCFS1
9 reactions and 10 genes.
The model file names no subsystems; reactions are grouped by the subsystem or pathway that their identifiers have in BiGG, VMH, KEGG or MetaCyc, so a group may be only a fragment of its pathway.

1. L-Phenylalanine:2-oxoglutarate aminotransferase (RXN-10814), EC 2.6.1.1
   L-phenylalanine + 2-oxoglutarate <=> keto-phenylpyruvate + L-glutamate  (CCO-CYTOSOL)
   Genes: lp_1739

2. 7,8-dihydropteroate:L-glutamate ligase (ADP-forming) (DIHYDROFOLATESYNTH-RXN), EC 6.3.2.12
   L-glutamate + 7,8-dihydropteroate + ATP => H+ + 7,8-dihydrofolate monoglutamate + phosphate + ADP  (CCO-CYTOSOL)
   Genes: (lp_3296) or (lp_2321)

3. Isopentenyl-diphosphate delta3-delta2-isomerase (IPPISOM-RXN), EC 5.3.3.2
   isopentenyl diphosphate <=> dimethylallyl diphosphate  (CCO-CYTOSOL)
   Genes: lp_1732

4. ENTDB-RXN, EC 2.7.8.7
   an apo-[EntB aryl-carrier protein] + coenzyme A => a holo-[EntB aryl-carrier protein] + adenosine 3',5'-bisphosphate + H+  (CCO-CYTOSOL)
   Genes: (lp_1682) or (lp_0582) or (lp_0522)

5. RXN-15889, EC 2.7.8.7
   an apo-[EntF L-seryl-carrier protein] + coenzyme A <=> a holo-[EntF L-seryl-carrier protein] + adenosine 3',5'-bisphosphate + H+  (CCO-CYTOSOL)
   Genes: (lp_0522) or (lp_1682)

6. Isochorismate pyruvate-hydrolase (ISOCHORMAT-RXN), EC 3.3.2.1
   H2O + isochorismate <=> pyruvate + (2S,3S)-2,3-dihydroxy-2,3-dihydrobenzoate  (CCO-CYTOSOL)
   Genes: lp_1659

7. 4-amino-4-deoxychorismate pyruvate-lyase (ADCLY-RXN), EC 4.1.3.38
   4-amino-4-deoxychorismate <=> H+ + 4-aminobenzoate + pyruvate  (CCO-CYTOSOL)
   Genes: lp_1561

8. Chorismate pyruvatemutase (CHORISMATEMUT-RXN), EC 5.4.99.5
   chorismate <=> prephenate  (CCO-CYTOSOL)
   Genes: lp_1085

9. RXN-19477, EC 2.7.8.7
   an apo [peptidyl-carrier protein] + coenzyme A => adenosine 3',5'-bisphosphate + a holo [peptidyl-carrier protein] + H+  (CCO-CYTOSOL)
   Genes: (lp_0582) or (lp_0522)